AGORA2 Enterococcus faecalis R508: Lysine metabolism
Organism: Enterococcus faecalis R508
9 reactions and 13 genes.

1. Lysine biosynthesis AAA pathway 2/AcetylCoA to Lysine (ACCOALYS2)
   N2-Acetyl-L-aminoadipyl-delta-phosphate + NADPH → N2-Acetyl-L-aminoadipate semialdehyde + NADP+ + phosphate  (cytosol)
   Genes: WP_002382160.1 or HMPREF1344_RS04330

2. N2-(D-1-carboxylethyl)-L-lysine:NADP+ oxidoreductase (L-lysine-forming) (CELYSOR)
   H2O + Lysopine + NADP+ ⇌ H+ + L-lysine + NADPH + Pyruvate  (cytosol)
   Genes: WP_002382757.1 or HMPREF1344_RS14620 or HMPREF1344_RS06640 or WP_002419357.1

3. lysine decarboxylase (LYSDC), EC 4.1.1.18
   H+ + L-lysine → 1,5-Diaminopentane + CO2  (cytosol)

4. 4-hydroxy-tetrahydrodipicolinate synthase (4HTHDS)
   L-Aspartate 4-semialdehyde + Pyruvate ⇌ 4-hydroxy-tetrahydrodipicolinate + H2O + H+  (cytosol)
   Genes: 1134801.3.212.peg

5. 4-hydroxy-tetrahydrodipicolinate reductase (4HTHDR)
   4-hydroxy-tetrahydrodipicolinate + H+ + NADH ⇌ H2O + NAD+ + 2,3,4,5-Tetrahydrodipicolinate  (cytosol)
   Genes: 1134801.3.2591.peg

6. L,L-diaminopimelate aminotransferase (irreversible) (26DAPLLATi)
   L-glutamate + H2O + H+ + 2,3,4,5-Tetrahydrodipicolinate → LL-2,6-Diaminoheptanedioate + 2-Oxoglutarate  (cytosol)
   Genes: 1134801.3.1846.peg

7. diaminopimelate epimerase (DAPE), EC 5.1.1.7
   LL-2,6-Diaminoheptanedioate ⇌ meso-2,6-Diaminoheptanedioate  (cytosol)
   Genes: WP_002419210.1 or HMPREF1344_RS04800

8. Acetyl-L,L-diaminopimelate aminotransferase (ACEDIPIT), EC 2.6.1.-
   2-Oxoglutarate + N6-Acetyl-LL-2,6-diaminoheptanedioate ⇌ N Acetyl L 2 amino 6 oxopimelate + L-glutamate  (cytosol)
   Genes: 1134801.3.1847.peg

9. N-acetyl-L,L-diaminopimelate deacetylase irreversible (DAPDAi)
   H2O + N6-Acetyl-LL-2,6-diaminoheptanedioate → LL-2,6-Diaminoheptanedioate + Acetate  (cytosol)
   Genes: 1134801.3.301_17.peg